INTRACELLULAR SOURCE/SINK in an organism or community that the file does not name
Subsystem of AUG15_reduced_model_CF_ZeLa_P4_Bio144 (LewisLabUCSD/iCHO3K), a genome-scale metabolic model of an organism or community that the file does not name. It holds 4 reactions.

Boundary reactions, Golgi apparatus, both ways: protein-linked serine or threonine residue (o-glycosylation site).
Boundary reactions, cytosol, both ways: tyr-194 of apo-glycogenin protein (primer for glycogen synthesis).
Boundary reactions, endoplasmic reticulum, both ways: protein-linked asparagine residue (n-glycosylation site).
Boundary reactions, nucleus, leaves the system: dna cytosine.